A KEGG organism pathway
Organism: Kitasatospora sp. CMC57 (Prokaryotes > Bacteria > Actinomycetota > Kitasatospora)
The steps and any description are KEGG's general ones. This genome's genes are matched to them by orthology.
Only part of this genome's gene assignments is listed here.

## Reaction sequence 1 (genes listed for only part of it)
1. Pantothenate => D-4'-Phosphopantothenate. ATP + Pantothenate <=> ADP + D-4'-Phosphopantothenate (R03018, EC 2.7.1.33). Catalysed by type I pantothenate kinase: coaA (KCMC57_up39220).
2. D-4'-Phosphopantothenate => (R)-4'-Phosphopantothenoyl-L-cysteine. Reaction R04230 or R04231.
3. (R)-4'-Phosphopantothenoyl-L-cysteine => Pantetheine 4'-phosphate. Reaction R03269.
4. Pantetheine 4'-phosphate <=> Dephospho-CoA. ATP + Pantetheine 4'-phosphate <=> Diphosphate + Dephospho-CoA (R03035, EC 2.7.7.3). Catalysed by pantetheine-phosphate adenylyltransferase: coaD (KCMC57_up22570).
5. Dephospho-CoA => CoA. ATP + Dephospho-CoA <=> ADP + CoA (R00130, EC 2.7.1.24). Catalysed by dephospho-CoA kinase: coaE (KCMC57_up50140).

## Reaction sequence 2 (genes listed for only part of it)
1. L-Valine <=> 3-Methyl-2-oxobutanoic acid. Reaction R01214.
2. 3-Methyl-2-oxobutanoic acid => 2-Dehydropantoate. 5,10-Methylenetetrahydrofolate + 3-Methyl-2-oxobutanoic acid + H2O <=> Tetrahydrofolate + 2-Dehydropantoate (R01226, EC 2.1.2.11). Catalysed by 3-methyl-2-oxobutanoate hydroxymethyltransferase: panB (KCMC57_up46830).
3. 2-Dehydropantoate <=> (R)-Pantoate. Reaction R02472.
4. New starting compound: L-Aspartate => beta-Alanine. L-Aspartate <=> beta-Alanine + CO2 (R00489, EC 4.1.1.11). Catalysed by aspartate 1-decarboxylase: KCMC57_up37010.
5. (R)-Pantoate + beta-Alanine => Pantothenate. ATP + (R)-Pantoate + beta-Alanine <=> AMP + Diphosphate + Pantothenate (R02473, EC 6.3.2.1). Catalysed by pantoate--beta-alanine ligase: panC (KCMC57_up37020).

## Further reactions
* 3-Aminopropanal => beta-Alanine. 3-Aminopropanal + NAD+ + H2O <=> beta-Alanine + NADH + H+ (R00904, EC 1.2.1.3). Catalysed by aldehyde dehydrogenase (NAD+): KCMC57_up40250.
* CoA + Apo-[acyl-carrier protein] => Acyl-carrier protein + Adenosine 3',5'-bisphosphate. CoA + Apo-[acyl-carrier protein] <=> Adenosine 3',5'-bisphosphate + Acyl-carrier protein (R01625, EC 2.7.8.-). Catalysed by 4'-phosphopantetheinyl transferase: KCMC57_up02600, KCMC57_up42740, KCMC57_up56060, KCMC57_up61000.
* Pyruvate => (S)-2-Acetolactate. (S)-2-Acetolactate + CO2 <=> 2 Pyruvate (R00226, EC 2.2.1.6). Catalysed by acetolactate synthase I/II/III large subunit: KCMC57_up23040; acetolactate synthase I/III small subunit: ilvN (KCMC57_up23030).
* (S)-2-Acetolactate => (R)-2,3-Dihydroxy-3-methylbutanoate. (R)-2,3-Dihydroxy-3-methylbutanoate + NADP+ <=> (S)-2-Acetolactate + NADPH + H+ (R04439, EC 1.1.1.86). Catalysed by ketol-acid reductoisomerase: ilvC (KCMC57_up23020).
* (R)-2,3-Dihydroxy-3-methylbutanoate => 3-Methyl-2-oxobutanoic acid. (R)-2,3-Dihydroxy-3-methylbutanoate <=> 3-Methyl-2-oxobutanoic acid + H2O (R04441, EC 4.2.1.9). Catalysed by dihydroxy-acid dehydratase: ilvD (KCMC57_up37170).
* 5,6-Dihydrouracil => 3-Ureidopropionate. 5,6-Dihydrouracil + H2O <=> 3-Ureidopropionate (R02269, EC 3.5.2.2). Catalysed by dihydropyrimidinase: hydA (KCMC57_up04190).
* Pantetheine => Pantetheine 4'-phosphate. ATP + Pantetheine <=> ADP + Pantetheine 4'-phosphate (R02971, EC 2.7.1.33). Catalysed by type I pantothenate kinase: coaA.
* N-((R)-Pantothenoyl)-L-cysteine => (R)-4'-Phosphopantothenoyl-L-cysteine. ATP + N-((R)-Pantothenoyl)-L-cysteine <=> ADP + (R)-4'-Phosphopantothenoyl-L-cysteine (R04391, EC 2.7.1.33). Catalysed by type I pantothenate kinase: coaA.

Name of this pathway: Pantothenate and CoA biosynthesis - Kitasatospora sp. CMC57
KEGG pathway kic00770
Class: Metabolism > Metabolism of cofactors and vitamins

## Modules complete in this genome
* Valine/isoleucine biosynthesis, pyruvate => valine / 2-oxobutanoate => isoleucine (M00019)
* Coenzyme A biosynthesis, pantothenate => CoA (M00120)
